# Phenylalanine, tyrosine and tryptophan biosynthesis - Vreelandella venusta Y2
KEGG pathway hhh00400
Organism: Vreelandella venusta Y2 (Prokaryotes > Bacteria > other Gammaproteobacteria > Vreelandella)
Genes are placed on KEGG's reference pathway by orthology. The organism may not use every step.
Only part of this genome's gene assignments is listed here.
Class: Metabolism > Amino acid metabolism

Shikimate pathway, phosphoenolpyruvate + erythrose-4P => chorismate (module M00022, complete in this genome)
(1) Phosphoenolpyruvate + D-Erythrose 4-phosphate => 2-Dehydro-3-deoxy-D-arabino-heptonate 7-phosphate. Phosphoenolpyruvate + D-Erythrose 4-phosphate + H2O <=> 2-Dehydro-3-deoxy-D-arabino-heptonate 7-phosphate + Orthophosphate (R01826, EC 2.5.1.54). Catalysed by 3-deoxy-7-phosphoheptulonate synthase: CLM76_08610, CLM76_16530.
(2) 2-Dehydro-3-deoxy-D-arabino-heptonate 7-phosphate => 3-Dehydroquinate. 2-Dehydro-3-deoxy-D-arabino-heptonate 7-phosphate <=> 3-Dehydroquinate + Orthophosphate (R03083, EC 4.2.3.4). Catalysed by 3-dehydroquinate synthase: CLM76_09875.
(3) 3-Dehydroquinate <=> 3-Dehydroshikimate. 3-Dehydroquinate <=> 3-Dehydroshikimate + H2O (R03084, EC 4.2.1.10). Catalysed by 3-dehydroquinate dehydratase II: aroQ (CLM76_06215), aroQ (CLM76_07155).
(4) 3-Dehydroshikimate <=> Shikimate. Shikimate + NADP+ <=> 3-Dehydroshikimate + NADPH + H+ (R02413, EC 1.1.1.25). Catalysed by shikimate dehydrogenase: CLM76_09055.
(5) Shikimate => Shikimate 3-phosphate. ATP + Shikimate <=> ADP + Shikimate 3-phosphate (R02412, EC 2.7.1.71). Catalysed by shikimate kinase: CLM76_09870.
(6) Shikimate 3-phosphate <=> 5-O-(1-Carboxyvinyl)-3-phosphoshikimate. Phosphoenolpyruvate + Shikimate 3-phosphate <=> Orthophosphate + 5-O-(1-Carboxyvinyl)-3-phosphoshikimate (R03460, EC 2.5.1.19). Catalysed by cyclohexadieny/prephenate dehydrogenase / 3-phosphoshikimate 1-carboxyvinyltransferase: CLM76_15715.
(7) 5-O-(1-Carboxyvinyl)-3-phosphoshikimate => Chorismate. 5-O-(1-Carboxyvinyl)-3-phosphoshikimate <=> Chorismate + Orthophosphate (R01714, EC 4.2.3.5). Catalysed by chorismate synthase: CLM76_12260.

Tryptophan biosynthesis, chorismate => tryptophan (module M00023, complete in this genome)
(1) Chorismate => Anthranilate. Chorismate + Ammonia <=> Anthranilate + Pyruvate + H2O (R00985, EC 4.1.3.27). Catalysed by anthranilate synthase component I: CLM76_16420; anthranilate synthase component II: CLM76_12570, CLM76_16425. Alternatively: Chorismate + L-Glutamine <=> Anthranilate + Pyruvate + L-Glutamate (R00986, EC 4.1.3.27). Catalysed by anthranilate synthase component I: CLM76_16420; anthranilate synthase component II: CLM76_12570, CLM76_16425.
(2) Anthranilate <=> N-(5-Phospho-D-ribosyl)anthranilate. N-(5-Phospho-D-ribosyl)anthranilate + Diphosphate <=> Anthranilate + 5-Phospho-alpha-D-ribose 1-diphosphate (R01073, EC 2.4.2.18). Catalysed by anthranilate phosphoribosyltransferase: trpD (CLM76_12575).
(3) N-(5-Phospho-D-ribosyl)anthranilate <=> 1-(2-Carboxyphenylamino)-1-deoxy-D-ribulose 5-phosphate (R03509, EC 5.3.1.24). Catalysed by phosphoribosylanthranilate isomerase: CLM76_14200.
(4) 1-(2-Carboxyphenylamino)-1-deoxy-D-ribulose 5-phosphate <=> Indoleglycerol phosphate. 1-(2-Carboxyphenylamino)-1-deoxy-D-ribulose 5-phosphate <=> Indoleglycerol phosphate + CO2 + H2O (R03508, EC 4.1.1.48). Catalysed by indole-3-glycerol phosphate synthase: CLM76_12580.
(5) Indoleglycerol phosphate <=> L-Tryptophan. L-Serine + Indoleglycerol phosphate <=> L-Tryptophan + D-Glyceraldehyde 3-phosphate + H2O (R02722, EC 4.2.1.20). Catalysed by tryptophan synthase alpha chain: CLM76_00535, CLM76_14210; tryptophan synthase beta chain: trpB (CLM76_00540), trpB (CLM76_14205).

Tyrosine biosynthesis, chorismate => arogenate => tyrosine (module M00040, partly present)
(1) Chorismate <=> Prephenate (R01715, EC 5.4.99.5). Catalysed by chorismate mutase / prephenate dehydratase: CLM76_15720.
(2) Prephenate => L-Arogenate. Reaction R01731.
(3) L-Arogenate => L-Tyrosine. L-Arogenate + NAD+ <=> L-Tyrosine + CO2 + NADH + H+ (R00732, EC 1.3.1.43). Catalysed by cyclohexadieny/prephenate dehydrogenase / 3-phosphoshikimate 1-carboxyvinyltransferase: CLM76_15715.

Further reactions
- Prephenate => Phenylpyruvate. Prephenate <=> Phenylpyruvate + H2O + CO2 (R01373, EC 4.2.1.51). Catalysed by chorismate mutase / prephenate dehydratase: CLM76_15720.
- Phenylpyruvate <=> L-Phenylalanine. L-Phenylalanine + 2-Oxoglutarate <=> Phenylpyruvate + L-Glutamate (R00694, EC 2.6.1.1, 2.6.1.9). Catalysed by aspartate aminotransferase: CLM76_14265; histidinol-phosphate aminotransferase: CLM76_02980, CLM76_09585.
- Prephenate <=> 3-(4-Hydroxyphenyl)pyruvate. Prephenate + NAD+ <=> 3-(4-Hydroxyphenyl)pyruvate + CO2 + NADH + H+ (R01728, EC 1.3.1.12). Catalysed by cyclohexadieny/prephenate dehydrogenase / 3-phosphoshikimate 1-carboxyvinyltransferase: CLM76_15715.
- 3-(4-Hydroxyphenyl)pyruvate <=> L-Tyrosine. L-Tyrosine + 2-Oxoglutarate <=> 3-(4-Hydroxyphenyl)pyruvate + L-Glutamate (R00734, EC 2.6.1.1, 2.6.1.9). Catalysed by aspartate aminotransferase: CLM76_14265; histidinol-phosphate aminotransferase: CLM76_02980, CLM76_09585.
- L-Arogenate => L-Phenylalanine. L-Arogenate <=> L-Phenylalanine + H2O + CO2 (R00691, EC 4.2.1.51). Catalysed by chorismate mutase / prephenate dehydratase: CLM76_15720.
- Indoleglycerol phosphate <=> Indole. Indoleglycerol phosphate <=> Indole + D-Glyceraldehyde 3-phosphate (R02340, EC 4.2.1.20). Catalysed by tryptophan synthase alpha chain: CLM76_00535, CLM76_14210; tryptophan synthase beta chain: trpB.
- Indole => L-Tryptophan. L-Serine + Indole <=> L-Tryptophan + H2O (R00674, EC 4.2.1.20). Catalysed by tryptophan synthase alpha chain: CLM76_00535, CLM76_14210; tryptophan synthase beta chain: trpB.

Modules complete in this genome
- Shikimate pathway, phosphoenolpyruvate + erythrose-4P => chorismate (M00022)
- Tryptophan biosynthesis, chorismate => tryptophan (M00023)
